N-acetylglucosamine degradation I in an organism or community that the file does not name
Subsystem of akk_GCF_000020225.1 (Zhangjyfree/fast-mic-manuscript), a genome-scale metabolic model of an organism or community that the file does not name. It holds 4 reactions and 2 genes.

1. N-Acetyl-D-glucosamine-6-phosphate amidohydrolase (rxn01484_c0), EC 3.5.1.25
   H2O + N-Acetyl-D-glucosamine 6-phosphate => Acetate + D-Glucosamine phosphate  (cytosol)
   Genes: NC_010655_1_951
   KEGG R02059; MetaNetX MNXR95528

2. N-Acetyl-D-galactosamine 6-phosphate amidohydrolase (rxn03504_c0), EC 3.5.1.25
   H2O + N-Acetyl-D-galactosamine 6-phosphate <=> Acetate + D-Galactosamine 6-phosphate  (cytosol)
   Genes: NC_010655_1_951
   KEGG R05168; MetaNetX MNXR109369

3. D-glucosamine-6-phosphate aminohydrolase (ketol isomerizing) (rxn00552_c0), EC 3.5.99.6
   H2O + D-Glucosamine phosphate => NH3 + D-fructose-6-phosphate  (cytosol)
   Genes: NC_010655_1_1831
   KEGG R00765; MetaNetX MNXR99905

4. D-glucosamine-6-phosphate aminohydrolase (ketol isomerizing) (rxn15061_c0), EC 3.5.99.6
   H2O + D-Glucosamine phosphate => NH3 + 6-O-phosphonato-beta-D-fructofuranose  (cytosol)
   Genes: NC_010655_1_1831

Genes: NC_010655_1_1831, NC_010655_1_951